Gut microbiome atlas model msp_0603c: Fatty acid biosynthesis
Organism: Selenomonas artemidis (metagenomic species pangenome msp_0603c)
34 reactions.
The model file names no subsystems; reactions are grouped by the subsystem or pathway that their identifiers have in BiGG, VMH, KEGG or MetaCyc, so a group may be only a fragment of its pathway.

reaction | equation | compartment | EC | gene rule | PMID
rxn00533: Acetyl-CoA:carbon-dioxide ligase (ADP-forming) | ATP + Acetyl-CoA + H2CO3 <=> ADP + Phosphate + H+ + Malonyl-CoA | cytosol | 6.4.1.2 | - | -
rxn05465: malonyl-ACP:[acyl-carrier-protein] transferase | Malonyl-CoA + ACP <=> CoA + Malonyl-acyl-carrierprotein- | cytosol | 2.3.1.0, 2.3.1.39, 2.3.1.85, 2.3.1.86 | - | -
rxn05343: Octanoyl-[acyl-carrier protein]:malonyl-[acyl-carrier-protein] | H+ + Octanoyl-ACP + Malonyl-acyl-carrierprotein- => CO2 + 3-oxodecanoyl-acp + ACP | cytosol | 2.3.1.41, 2.3.1.85, 2.3.1.86, 2.3.1.179, 2.3.1.180 | - | -
rxn05338: (3R)-3-Hydroxydecanoyl-[acyl-carrier-protein]:NADP+ oxidoreductase | NADPH + H+ + 3-oxodecanoyl-acp => NADP + (R)-3-Hydroxydecanoyl-[acyl-carrier protein] | cytosol | 1.1.1.100, 2.3.1.85, 2.3.1.86 | - | -
rxn05333: (3R)-3-Hydroxybutanoyl-[acyl-carrier-protein] hydro-lyase | (R)-3-Hydroxydecanoyl-[acyl-carrier protein] <=> H2O + (2E)-Decenoyl-[acp] | cytosol | 2.3.1.85, 2.3.1.86, 4.2.1.58, 4.2.1.60, 4.2.1.61 | - | -
rxn05327: Decanoyl-[acyl-carrier protein]:malonyl-CoA | NADH + H+ + (2E)-Decenoyl-[acp] => NAD + Decanoyl-ACP | cytosol | 1.3.1.9, 2.3.1.86 | - | -
rxn05348: Decanoyl-[acyl-carrier protein]:malonyl-[acyl-carrier-protein] | H+ + Decanoyl-ACP + Malonyl-acyl-carrierprotein- => CO2 + 3-oxododecanoyl-acp + ACP | cytosol | 2.3.1.41, 2.3.1.85, 2.3.1.86, 2.3.1.179, 2.3.1.180 | - | -
rxn05340: (3R)-3-Hydroxydodecanoyl-[acyl-carrier-protein]:NADP+ oxidoreductase | NADPH + H+ + 3-oxododecanoyl-acp => NADP + D-3-Hydroxydodecanoyl-[acp] | cytosol | 1.1.1.100, 2.3.1.85, 2.3.1.86 | - | -
rxn05331: (3R)-3-Hydroxybutanoyl-[acyl-carrier-protein] hydro-lyase | D-3-Hydroxydodecanoyl-[acp] <=> H2O + (2E)-Dodecenoyl-[acp] | cytosol | 2.3.1.85, 2.3.1.86, 4.2.1.58, 4.2.1.60, 4.2.1.61 | - | -
rxn05324: Dodecanoyl-[acyl-carrier protein]:malonyl-CoA | NADH + H+ + (2E)-Dodecenoyl-[acp] => NAD + Dodecanoyl-ACP | cytosol | 1.3.1.9, 2.3.1.86 | - | -
rxn05345: dodecanoyl-[acyl-carrier-protein]:malonyl-[acyl-carrier-protein] | H+ + Dodecanoyl-ACP + Malonyl-acyl-carrierprotein- => CO2 + 3-oxotetradecanoyl-acp + ACP | cytosol | 2.3.1.41, 2.3.1.85, 2.3.1.86, 2.3.1.179, 2.3.1.180 | - | -
rxn05342: (3R)-3-Hydroxytetradecanoyl-[acyl-carrier-protein]:NADP+ | NADPH + H+ + 3-oxotetradecanoyl-acp => NADP + HMA | cytosol | 1.1.1.100, 2.3.1.85, 2.3.1.86 | - | -
rxn05335: (3R)-3-Hydroxypalmitoyl-[acyl-carrier-protein] hydro-lyase | HMA <=> H2O + (2E)-Tetradecenoyl-[acp] | cytosol | 2.3.1.85, 2.3.1.86, 4.2.1.61 | - | -
rxn05323: Tetradecanoyl-[acyl-carrier protein]:malonyl-CoA | NADH + H+ + (2E)-Tetradecenoyl-[acp] => NAD + Myristoyl-ACP | cytosol | 1.3.1.9, 2.3.1.86 | - | -
rxn05344: Tetradecanoyl-[acyl-carrier protein]:malonyl-[acyl-carrier-protein] | H+ + Myristoyl-ACP + Malonyl-acyl-carrierprotein- => CO2 + 3-oxohexadecanoyl-acp + ACP | cytosol | 2.3.1.41, 2.3.1.85, 2.3.1.86, 2.3.1.179, 2.3.1.180 | - | -
rxn05336: (3R)-3-Hydroxypalmitoyl-[acyl-carrier-protein]:NADP+ oxidoreductase | NADPH + H+ + 3-oxohexadecanoyl-acp => NADP + R-3-hydroxypalmitoyl-acyl-carrierprotein- | cytosol | 1.1.1.100, 2.3.1.85, 2.3.1.86 | - | -
rxn05332: (3R)-3-Hydroxypalmitoyl-[acyl-carrier-protein] hydro-lyase | R-3-hydroxypalmitoyl-acyl-carrierprotein- <=> H2O + (2E)-Hexadecenoyl-[acp] | cytosol | 2.3.1.85, 2.3.1.86, 4.2.1.61 | - | -
rxn05328: Hexadecanoyl-[acyl-carrier protein]:malonyl-CoA | NADH + H+ + (2E)-Hexadecenoyl-[acp] => NAD + hexadecanoyl-acp | cytosol | 1.3.1.9, 2.3.1.86 | - | -
rxn05346: butyryl-[acyl-carrier protein]:malonyl-[acyl-carrier-protein] | H+ + Butyryl-ACP + Malonyl-acyl-carrierprotein- => CO2 + 3-Oxohexanoyl-[acp] + ACP | cytosol | 2.3.1.41, 2.3.1.85, 2.3.1.86, 2.3.1.179, 2.3.1.180 | - | -
rxn05337: (3R)-3-Hydroxyhexanoyl-[acyl-carrier-protein]:NADP+ oxidoreductase | NADPH + H+ + 3-Oxohexanoyl-[acp] => NADP + D-3-Hydroxyhexanoyl-[acp] | cytosol | 1.1.1.100, 2.3.1.85, 2.3.1.86 | - | -
rxn05330: (3R)-3-Hydroxybutanoyl-[acyl-carrier-protein] hydro-lyase | D-3-Hydroxyhexanoyl-[acp] <=> H2O + (2E)-Hexenoyl-[acp] | cytosol | 2.3.1.85, 2.3.1.86, 4.2.1.58 | - | -
rxn05326: Hexanoyl-[acyl-carrier protein]:malonyl-CoA | NADH + H+ + (2E)-Hexenoyl-[acp] => NAD + Hexanoyl-ACP | cytosol | 1.3.1.9, 2.3.1.86 | - | -
rxn05350: hexanoyl-[acyl-carrier protein]:malonyl-[acyl-carrier-protein] | H+ + Hexanoyl-ACP + Malonyl-acyl-carrierprotein- => CO2 + 3-oxooctanoyl-acp + ACP | cytosol | 2.3.1.41, 2.3.1.85, 2.3.1.86, 2.3.1.179, 2.3.1.180 | - | -
rxn05341: (3R)-3-Hydroxyoctanoyl-[acyl-carrier-protein]:NADP+ oxidoreductase | NADPH + H+ + 3-oxooctanoyl-acp => NADP + (R)-3-Hydroxyoctanoyl-[acyl-carrier protein] | cytosol | 1.1.1.100, 2.3.1.85, 2.3.1.86 | - | -
rxn05334: (3R)-3-Hydroxybutanoyl-[acyl-carrier-protein] hydro-lyase | (R)-3-Hydroxyoctanoyl-[acyl-carrier protein] <=> H2O + (2E)-Octenoyl-[acp] | cytosol | 2.3.1.85, 2.3.1.86, 4.2.1.58, 4.2.1.59, 4.2.1.61 | - | -
rxn05325: Octanoyl-[acyl-carrier protein]:malonyl-CoA | NADH + H+ + (2E)-Octenoyl-[acp] => NAD + Octanoyl-ACP | cytosol | 1.3.1.9, 2.3.1.86 | - | -
rxn05347: Acyl-[acyl-carrier-protein]:malonyl-[acyl-carrier-protein] | H+ + Malonyl-acyl-carrierprotein- + Acetyl-ACP => CO2 + Acetoacetyl-ACP + ACP | cytosol | 2.3.1.41, 2.3.1.85, 2.3.1.86, 2.3.1.179, 2.3.1.180 | - | -
rxn05339: (3R)-3-Hydroxybutanoyl-[acyl-carrier protein]:NADP+ oxidoreductase | NADP + (R)-3-Hydroxybutanoyl-[acyl-carrier protein] <=> NADPH + H+ + Acetoacetyl-ACP | cytosol | 1.1.1.100, 2.3.1.85, 2.3.1.86 | - | -
rxn00947: Palmitate:CoA ligase (AMP-forming) | ATP + CoA + H+ + Palmitate => PPi + AMP + Palmitoyl-CoA | cytosol | 6.2.1.3 | - | -
rxn05329: (3R)-3-Hydroxybutanoyl-[acyl-carrier-protein] hydro-lyase | (R)-3-Hydroxybutanoyl-[acyl-carrier protein] <=> H2O + But-2-enoyl-[acyl-carrier protein] | cytosol | 4.2.1.58 | - | -
rxn05322: Butyryl-[acyl-carrier protein]:malonyl-CoA | NADH + H+ + But-2-enoyl-[acyl-carrier protein] => NAD + Butyryl-ACP | cytosol | 1.3.1.9, 2.3.1.86 | - | -
rxn07577: 3oxoacyl-acp reductase (c18:0) | NADPH + H+ + 3-Oxostearoyl-[acp] => NADP + 3-Hydroxystearoyl-[acp] | cytosol | 1.1.1.100 | - | -
rxn07578: 3hydroxyacyl-acp dehydratase (c18:0) | H2O + (2E)-Octadecenoyl-[acp] => 3-Hydroxystearoyl-[acp] | cytosol | 4.2.1.- | - | -
rxn07579 | NADH + H+ + (2E)-Octadecenoyl-[acp] => NAD + Stearoyl-[acyl-carrier protein] | cytosol | 1.3.1.- | - | -